Peptide metabolism in Streptococcus pneumoniae 2070005
Subsystem of AGORA2 Streptococcus pneumoniae 2070005, a genome-scale metabolic model of Streptococcus pneumoniae 2070005, version 2.01. It holds 18 reactions and 2 genes.

reaction | equation | compartment | EC | gene rule | PMID
ALAASP1c: Hydrolysis of L-alanyl-L-aspartate | L-alanyl-L-aspartate + Water ⇌ L-alanine + L-aspartate | cytosol | 3.4.11.23 | AMCSP11_RS08550 or AMCSP11_RS04540 | -
ALAGLN1c: Hydrolysis of L-alanyl-L-glutamine | L-alanyl-L-glutamine + Water ⇌ L-alanine + L-glutamine | cytosol | 3.4.11.23 | AMCSP11_RS08550 or AMCSP11_RS04540 | -
ALAGLU1c: Hydrolysis of L-alanyl-L-glutamate | L-alanyl-L-glutamate + Water ⇌ L-alanine + L-glutamate | cytosol | 3.4.11.23 | AMCSP11_RS08550 or AMCSP11_RS04540 | -
ALAGLY1c: Hydrolysis of L-alanylglycine | L-alanylglycine + Water ⇌ L-alanine + Glycine | cytosol | 3.4.11.23 | AMCSP11_RS08550 or AMCSP11_RS04540 | -
ALAHIS1c: Hydrolysis of L-alanyl-L-histidine | L-alanyl-L-histidine + Water ⇌ L-alanine + L-histidine | cytosol | 3.4.11.23 | AMCSP11_RS08550 or AMCSP11_RS04540 | -
ALALEU1c: Hydrolysis of L-alanyl-L-leucine | L-alanyl-L-leucine + Water ⇌ L-alanine + L-leucine | cytosol | 3.4.11.23 | AMCSP11_RS08550 or AMCSP11_RS04540 | -
ALATHR1c: Hydrolysis of L-alanyl-L-threonine | L-alanyl-L-threonine + Water ⇌ L-alanine + L-threonine | cytosol | 3.4.11.23 | AMCSP11_RS08550 or AMCSP11_RS04540 | -
METALA1c: Hydrolysis of L-methionyl-L-alanine | Water + L-methionyl-L-alanine ⇌ L-alanine + L-methionine | cytosol | 3.4.11.23 | AMCSP11_RS08550 or AMCSP11_RS04540 | -
GLYMET1c: Hydrolysis of Glycyl-L-methionine | Glycyl-L-methionine + Water ⇌ Glycine + L-methionine | cytosol | 3.4.11.23 | AMCSP11_RS08550 or AMCSP11_RS04540 | -
GLYASN1c: Hydrolysis of Glycyl-L-asparagine | Glycyl-L-asparagine + Water ⇌ L-asparagine + Glycine | cytosol | 3.4.11.23 | AMCSP11_RS08550 or AMCSP11_RS04540 | -
GLYASP1c: Hydrolysis of Glycyl-L-aspartate | Glycyl-L-aspartate + Water ⇌ L-aspartate + Glycine | cytosol | 3.4.11.23 | AMCSP11_RS08550 or AMCSP11_RS04540 | -
GLYGLN1c: Hydrolysis of Glycyl-L-glutamine | Glycyl-L-glutamine + Water ⇌ L-glutamine + Glycine | cytosol | 3.4.11.23 | AMCSP11_RS08550 or AMCSP11_RS04540 | -
GLYGLU1c: Hydrolysis of Glycyl-L-glutamate | Glycyl-L-glutamate + Water ⇌ L-glutamate + Glycine | cytosol | 3.4.11.23 | AMCSP11_RS08550 or AMCSP11_RS04540 | -
GLYLEUHYDROc: Hydrolysis of Glycylleucine | Glycylleucine + Water ⇌ Glycine + L-leucine | cytosol | 3.4.11.2 | AMCSP11_RS08550 or AMCSP11_RS04540 | -
GLYPHEHYc: Hydrolysis of Glycylphenylalanine | Glycylphenylalanine + Water ⇌ Glycine + L-phenylalanine | cytosol | 3.4.11.2 | AMCSP11_RS08550 or AMCSP11_RS04540 | -
GLYPROPRO1c: Hydrolysis of Prolylglycine | Glycylproline + Water ⇌ Glycine + L-proline | cytosol | 3.4.13.18 | AMCSP11_RS08550 or AMCSP11_RS04540 | -
GLYTYR1c: Hydrolysis of Glycyl-L-tyrosine | Glycyl-L-tyrosine + Water ⇌ Glycine + L-tyrosine | cytosol | 3.4.11.23 | AMCSP11_RS08550 or AMCSP11_RS04540 | -
AMPTASEGC: Gly-Cys aminopeptidase | Gly-Cys + Water → L-cysteine + Glycine | cytosol | - | AMCSP11_RS08550 or AMCSP11_RS04540 | -

Genes: AMCSP11_RS08550, AMCSP11_RS04540